One subsystem of 1262751.0 (lanl/friendlyNets), a genome-scale metabolic model of Bacteroides sp. CAG:770: 4 reactions and 4 genes.
The model file names no subsystems; reactions are grouped by the subsystem or pathway that their identifiers have in BiGG, VMH, KEGG or MetaCyc, so a group may be only a fragment of its pathway.

reaction | equation | compartment | EC | gene rule | PMID
dTTP:alpha-D-glucose-1-phosphate thymidylyltransferase | Glucose-1-phosphate + TTP -> PPi + dTDPglucose | cytosol | 2.7.7.24 | CDC65690.1 | -
dTDPglucose 4,6-hydro-lyase | dTDPglucose -> H2O + dTDP-4-oxo-6-deoxy-D-glucose | cytosol | 4.2.1.46 | CDC65688.1 | -
dTDP-4-dehydro-6-deoxy-D-glucose 3,5-epimerase | dTDP-4-oxo-6-deoxy-D-glucose <-> dTDP-4-oxo-L-rhamnose | cytosol | 5.1.3.13 | CDC65689.1 | -
dTDP-6-deoxy-L-mannose:NADP+ 4-oxidoreductase | dTDP-rhamnose + NADP <-> NADPH + H+ + dTDP-4-oxo-L-rhamnose | cytosol | 1.1.1.133 | CDC65686.1 | -

Subsystem: Streptomycin biosynthesis